Organism: Homo sapiens
Category: Metabolite Pathway / Metabolic

Description
A triglyceride (TG, triacylglycerol, TAG, or triacylglyceride) is an ester derived from glycerol and three fatty acids. Triglycerides are the main constituents of body fat in humans and other animals, as well as vegetable fat. They are also present in the blood to enable the bidirectional transference of adipose fat and blood glucose from the liver, and are a major component of human skin oils. (Wikipedia) De novo biosynthesis of triglycerides is also known as the phosphatidic acid pathway, and it is mainly associated with the liver and adipose tissue. All membrane-localized enzymes are coloured dark green in the image. First, dihydroxyacetone phosphate (or glycerone phosphate) from glycolysis is used by the cytosolic enzyme glycerol-3-phosphate dehydrogenase [NAD(+)] to synthesize sn-glycerol 3-phosphate. Second, the mitochondrial outer membrane enzyme glycerol-3-phosphate acyltransferase esterifies an acyl-group to the sn-1 position of sn-glycerol 3-phosphate to form 1-acyl-sn-glycerol 3-phosphate (lysophosphatidic acid or LPA). The next three steps are localized to the endoplasmic reticulum membrane. The enzyme 1-acyl-sn-glycerol-3-phosphate acyltransferase converts LPA into phosphatidic acid (1,2-diacyl-sn-glycerol 3-phosphate) by esterifying an acyl-group to the sn-2 position of the glycerol backbone. Next, magnesium-dependent phosphatidate phosphatase catalyzes the conversion of phosphatidic acid into diacylglycerol. Last, the enzyme diacylglycerol O-acyltransferase synthesizes triacylglycerol from diacylglycerol and a fatty acyl-CoA.

Proteins
Glycerol-3-phosphate acyltransferase 1, mitochondrial (GPAM, Q9HCL2); Glycerol-3-phosphate dehydrogenase [NAD(+)], cytoplasmic (GPD1, P21695); 1-acyl-sn-glycerol-3-phosphate acyltransferase alpha (AGPAT1, Q99943); Diacylglycerol O-acyltransferase 1 (DGAT1, O75907); Phosphatidate phosphatase LPIN1 (LPIN1, Q14693)

Metabolites
Coenzyme A; DG(20:2(11Z,14Z)/20:3(5Z,8Z,11Z)/0:0); Dihydroxyacetone phosphate; Eicosadienoyl-CoA; Glycerol 3-phosphate; Hydrogen Ion; LPA(20:2(11Z,14Z)/0:0); Meadoyl-CoA; NAD; NADH; PA(20:2(11Z,14Z)/20:3(5Z,8Z,11Z)); Phosphate; TG(20:2(11Z,14Z)/20:3(5Z,8Z,11Z)/20:2(11Z,14Z)); Water

Steps
1. NADH + Dihydroxyacetone phosphate + Hydrogen Ion => NAD + Glycerol 3-phosphate; catalyst: Glycerol-3-phosphate dehydrogenase [NAD(+)], cytoplasmic (GPD1)
2. Eicosadienoyl-CoA + Glycerol 3-phosphate => Coenzyme A + LPA(20:2(11Z,14Z)/0:0); catalyst: Glycerol-3-phosphate acyltransferase 1, mitochondrial (GPAM)
3. Meadoyl-CoA + LPA(20:2(11Z,14Z)/0:0) => Coenzyme A + PA(20:2(11Z,14Z)/20:3(5Z,8Z,11Z)); catalyst: 1-acyl-sn-glycerol-3-phosphate acyltransferase alpha (AGPAT1)
4. Water + PA(20:2(11Z,14Z)/20:3(5Z,8Z,11Z)) => DG(20:2(11Z,14Z)/20:3(5Z,8Z,11Z)/0:0) + Phosphate; catalyst: Phosphatidate phosphatase LPIN1 (LPIN1)
5. DG(20:2(11Z,14Z)/20:3(5Z,8Z,11Z)/0:0) + Eicosadienoyl-CoA => Coenzyme A + TG(20:2(11Z,14Z)/20:3(5Z,8Z,11Z)/20:2(11Z,14Z)); catalyst: Diacylglycerol O-acyltransferase 1 (DGAT1)

Linked pathways
Glycolysis via Dihydroxyacetone phosphate

References
PMID 18238778, PMID 21873652, PMID 16214399, PMID 8944226, PMID 24549054, PMID 7772607, PMID 14702039, PMID 17974005

Pathway: De Novo Triacylglycerol Biosynthesis TG(20:2(11Z,14Z)/20:3(5Z,8Z,11Z)/20:2(11Z,14Z)) (SMP0034690, PW035592)